AGORA2 Streptococcus mitis B6: Tryptophan metabolism
Organism: Streptococcus mitis B6
14 reactions and 16 genes.

1. 5-Hydroxy-L-Tryptophan Decarboxy-Lyase, EC 4.1.1.28
   5-hydroxy-L-tryptophan + H+ -> CO2 + Serotonin  (cytosol)
   Genes: smi_0985 or YP_003446097.1

2. 5-Hydroxykynurenamine Decarboxy-Lyase, EC 4.1.1.28
   5-hydroxykynurenine + H+ -> 5-Hydroxykynurenamine + CO2  (cytosol)
   Genes: smi_0985 or YP_003446097.1

3. Acetyl Coenzyme A C-Acetyltransferase, EC 2.3.1.9
   2 Acetyl-CoA <-> Acetoacetyl-CoA + CoA  (cytosol)

4. anthranilate synthase, EC 4.1.3.27
   chorismate + L-glutamine -> anthranilate + L-glutamate + H+ + Pyruvate  (cytosol)
   Genes: 365659.3.512_1.peg or 365659.3.513_2.peg

5. anthranilate phosphoribosyltransferase, EC 2.4.2.18
   anthranilate + 5-Phospho-alpha-D-ribose 1-diphosphate -> Diphosphate + N-(5-Phospho-D-ribosyl)anthranilate  (cytosol)
   Genes: 365659.3.514_5.peg

6. phosphoribosylanthranilate isomerase, EC 5.3.1.24
   N-(5-Phospho-D-ribosyl)anthranilate <-> 1-(2-Carboxyphenylamino)-1-deoxy-D-ribulose 5-phosphate  (cytosol)
   Genes: 365659.3.516_6.peg

7. indole-3-glycerol-phosphate synthase, EC 4.1.1.48
   1-(2-Carboxyphenylamino)-1-deoxy-D-ribulose 5-phosphate + H+ -> C-(3-Indolyl)-glycerol 3-phosphate + CO2 + H2O  (cytosol)
   Genes: 365659.3.515_9.peg

8. tryptophan synthase (indoleglycerol phosphate), EC 4.2.1.20
   C-(3-Indolyl)-glycerol 3-phosphate + L-serine -> Glyceraldehyde 3-phosphate + H2O + L-tryptophan  (cytosol)
   Genes: 365659.3.517_11.peg or 365659.3.518_10.peg

9. (1S,2R)-1-C-(indol-3-yl)glycerol 3-phosphate, EC 4.2.1.20
   C-(3-Indolyl)-glycerol 3-phosphate <-> Glyceraldehyde 3-phosphate + Indole  (cytosol)
   Genes: smi_0546 and (YP_003445665.1 or smi_0547)

10. tryptophan synthase (indole), EC 4.2.1.122, 4.2.1.20
   Indole + L-serine -> H2O + L-tryptophan  (cytosol)
   Genes: smi_0546 and (smi_0547 or YP_003445665.1)

11. L-Tryptophan Decarboxy-Lyase, EC 4.1.1.28
   H+ + L-tryptophan -> CO2 + Tryptamine  (cytosol)
   Genes: smi_0985 or YP_003446097.1

12. anthranilate synthase 2, EC 4.1.3.27
   chorismate + Ammonium -> anthranilate + H2O + H+ + Pyruvate  (cytosol)
   Genes: smi_0541 and smi_0542

13. 5-(2-Formylethyl)-4,6-dihydroxypicolinate: NADP+ Oxidoreductase
   5-(beta-Formylethyl)-4,6-dihydroxypicolinate + H2O + NADP+ <-> 5-(beta-Carboxyethyl)-4,6-dihydroxypicolinate + 2 H+ + NADPH  (cytosol)
   Genes: YP_003446245.1 or smi_1133

14. 5-(2-Formylethyl)-4,6-dihydroxypicolinate: NAD+ Oxidoreductase
   5-(beta-Formylethyl)-4,6-dihydroxypicolinate + H2O + NAD+ <-> 5-(beta-Carboxyethyl)-4,6-dihydroxypicolinate + 2 H+ + NADH  (cytosol)
   Genes: YP_003446245.1 or smi_1133